Glycerolipid metabolism in Vibrio cholerae O1 biovar El Tor str. N16961
Subsystem of Vibrio cholerae O1 biovar eltor str. N16961 (ModelSEED/ProjectNotebooks), a genome-scale metabolic model of Vibrio cholerae O1 biovar El Tor str. N16961. It holds 3 reactions and 6 genes.
The model file names no subsystems; reactions are grouped by the subsystem or pathway that their identifiers have in BiGG, VMH, KEGG or MetaCyc, so a group may be only a fragment of its pathway.

1. Glycerol:NAD+ oxidoreductase, EC 1.1.1.-, 1.1.1.1, 1.1.1.21
   NAD + Glycerol <=> NADH + H+ + D-Glyceraldehyde  (cytosol)
   Genes: peg_2008 or peg_26 or peg_248

2. D-Glyceraldehyde:NAD+ oxidoreductase, EC 1.2.1.3
   NAD + D-Glyceraldehyde + H2O <=> NADH + Glycerate + 2 H+  (cytosol)
   Genes: peg_1794 or peg_3790

3. ATP:glycerol 3-phosphotransferase, EC 2.7.1.30
   Glycerol + ATP <=> ADP + Glycerol-3-phosphate  (cytosol)
   Genes: peg_3472

Genes: peg_2008, peg_26, peg_248, peg_1794, peg_3790, peg_3472